Model Exported from COBRA Toolbox (hongzhonglu/yeast_GEM_multi_omics_analysis): Beta-alanine metabolism
Organism: Saccharomyces cerevisiae S288C
4 reactions and 3 genes.

1. aldehyde dehydrogenase (3-aminopropanal, NAD)
   3-aminopropanal + H2O + NAD -> beta-alanine + 2 H+ + NADH  (cytoplasm)
   Genes: HFD1 or ALD3 or ALD2

2. beta-alanine:2-oxoglutarate aminotransferase
   2-oxoglutarate + beta-alanine <-> L-glutamate + 3-oxopropanoate  (cytoplasm)
   Note: metabolites observed in metabolomics data (PR #156)

3. 3-Oxopropanoate:NAD+ oxidoreductase (decarboxylating, CoA-acetylating)
   CoA + NAD + 3-oxopropanoate -> acetyl-CoA + CO2 + NADH  (cytoplasm)
   Note: metabolites observed in metabolomics data (PR #156)

4. 3-Oxopropanoate:NADP+ oxidoreductase (decarboxylating, CoA-acetylating)
   CoA + NADP(+) + 3-oxopropanoate -> acetyl-CoA + CO2 + NADPH  (cytoplasm)
   Note: metabolites observed in metabolomics data (PR #156)

Genes: HFD1, ALD3, ALD2